SRR22360819_bin.20 (ParkinsonLab/Chicken_microbiome): bile acid 7beta-dehydroxylation
Organism: an organism or community that the file does not name
8 reactions and 5 genes.

1. 3alpha-Hydroxy-5beta-cholanate:NAD+ oxidoreductase, EC 1.1.1.52
   NAD + Lithocholate <=> H+ + NADH + 3-Oxo-5beta-cholanate  (cytosol)
   Genes: k141_167508_4982_6553

2. 3,7,12-trioxo-5beta-cholanate dehydrogenase, EC 1.1.1.52
   NAD + Cholate <=> H+ + NADH + (5beta,7alpha,12alpha)-7,12-dihydroxy-3-oxocholan-24-oate  (cytosol)
   Genes: k141_167508_4982_6553

3. 3-dehydro-bile acid Δ4,6-reductase, EC 1.3.1.116
   H+ + NADH + 12alpha-Hydroxy-3-oxochola-4,6-dienoate => NAD + 12-alpha-hydroxy-3 oxochol-4-enoate  (cytosol)
   Genes: k141_150158_2706_4670

4. rxn43871_c0, EC 1.3.1.114
   H+ + NADH + 12-alpha-hydroxy-3 oxochol-4-enoate => NAD + (5beta,12alpha)-12-hydroxy-3-oxocholan-24-oate  (cytosol)
   Genes: k141_143003_2460_1306 or k141_167508_3754_4947 or k141_98443_2659_3810

5. 3alpha-hydroxycholanate dehydrogenase (NAD+) utilizing DCA, EC 1.1.1.52
   NAD + Deoxycholate <=> H+ + NADH + (5beta,12alpha)-12-hydroxy-3-oxocholan-24-oate  (cytosol)
   Genes: k141_167508_4982_6553

6. 3-alpha hydroxysteroid dehydrogenase, NAD+ dependent, EC 1.1.1.52
   NAD [cytosol] + Cholate [extracellular space] <=> H+ [cytosol] + NADH [cytosol] + (5beta,7alpha,12alpha)-7,12-dihydroxy-3-oxocholan-24-oate [extracellular space]
   Genes: k141_167508_4982_6553

7. 3-dehydro-bile acid Δ4,6-reductase, EC 1.3.1.116
   H+ + NADH + 3-oxochol-4,6-dienoate-c0 => NAD + 3-oxochol-4-en-24-oate-c0  (cytosol)
   Genes: k141_150158_2706_4670

8. 3-dehydro-bile acid Δ4,6-reductase, EC 1.3.1.114
   H+ + NADH + 3-oxochol-4-en-24-oate-c0 => NAD + 3-Oxo-5beta-cholanate  (cytosol)
   Genes: k141_143003_2460_1306 or k141_167508_3754_4947 or k141_98443_2659_3810